akk_GCF_026072915.1 (Zhangjyfree/fast-mic-manuscript): Reactions with no subsystem (part 1 of 2)
Organism: an organism or community that the file does not name
294 reactions and 46 genes.

- H2O [cytosol] + ATP [cytosol] + L-Glutamate [extracellular space] -> Phosphate [cytosol] + H+ [cytosol] + ADP [cytosol] + L-Glutamate [cytosol]. ATP phosphohydrolase (polar-amino-acid-importing) (EC 3.6.3.21), encoded by NZ_AP025943_1_323. MetaNetX MNXR100299.
- L-Glutamate [extracellular space] + H+ [extracellular space] <-> H+ [cytosol] + L-Glutamate [cytosol]. GLUt2, encoded by NZ_AP025943_1_1709.
- L-Glutamate [extracellular space] + Na+ [extracellular space] <-> L-Glutamate [cytosol] + Na+ [cytosol]. Na+/glutamate symport, encoded by NZ_AP025943_1_1709.
- 34.9229 H2O + 0.00338811 TPP + 40.1655 ATP + 0.00338811 NAD + 0.00338811 FAD + 0.145888 L-Methionine + 0.00338811 S-Adenosyl-L-methionine + 0.00338811 CoA + 0.00338811 NADP + 0.204842 L-Serine + 0.249808 L-Glutamate + 0.249808 L-Glutamine + 0.00338811 Pyridoxal phosphate + 0.228824 L-Aspartate + 0.487625 L-Alanine + 0.581552 Glycine + 0.203372 GTP + 0.325749 L-Lysine + 0.228824 L-Asparagine + 0.00729445 Sulfate + 0.280784 L-Arginine + 0.136423 UTP + 0.126318 CTP + 0.0539585 L-Tryptophan + 0.175865 L-Phenylalanine + 0.130899 L-Tyrosine + 0.240815 L-Threonine + 0.0869331 L-Cysteine + 0.00338811 Tetrahydrofolate + 0.00338811 10-Formyltetrahydrofolate + 0.00338811 5-Methyltetrahydrofolate + 0.427671 L-Leucine + 0.0246833 dATP + 0.00338811 Putrescine + 0.0899308 L-Histidine + 0.401691 L-Valine + 0.0254861 dCTP + 0.0254861 dGTP + 0.275788 L-Isoleucine + 0.0246833 TTP + 0.013799 Bactoprenyl diphosphate + 0.00729445 Mn2+ + 0.00729445 Zn2+ + 0.00729445 Co2+ + 0.00729445 fe3 + 0.00338811 ACP + 0.00729445 Ca2+ + 0.00729445 Cu2+ + 0.00729445 Fe2+ + 0.00338811 GSH + 0.209839 L-Proline + 0.00338811 Menaquinone 8 + 0.00338811 2-Demethylmenaquinone 8 + 0.00729445 K+ + 0.00729445 Mg + 0.0104044 phosphatidylethanolamine dioctadecanoyl + 0.0104044 Diisoheptadecanoylphosphatidylethanolamine + 0.0104044 Dianteisoheptadecanoylphosphatidylethanolamine + 0.00729445 Cl- + 0.00338811 Spermidine + 0.00338811 Riboflavin + 0.00338811 Heme + 0.00338811 Calomide + 0.00338811 Siroheme + 0.0104044 Phosphatidylglycerol dioctadecanoyl + 0.0104044 Stearoylcardiolipin (B. subtilis) + 0.0104044 Diisoheptadecanoylphosphatidylglycerol + 0.0104044 Isoheptadecanoylcardiolipin (B. subtilis) + 0.0104044 Dianteisoheptadecanoylphosphatidylglycerol + 0.0104044 Anteisoheptadecanoylcardiolipin (B. subtilis) + 0.013799 core oligosaccharide lipid A + 0.013799 Peptidoglycan polymer (n subunits) -> 0.731928 PPi + 39.9927 Phosphate + 40 H+ + 40 ADP + 0.00338811 Dimethylbenzimidazole + 0.00338811 apo-ACP + 0.00338811 Cobinamide + 0.013799 Peptidoglycan polymer (n-1 subunits) + Biomass in the cytosol. Bacterial Gram-negative biomass reaction, no gene assigned.
- ATP + Cobinamide <-> Triphosphate + Adenosyl cobinamide in the cytosol. ATP:cobinamide Cobeta-adenosyltransferase (EC 2.5.1.17), no gene assigned.
- GTP + Adenosyl cobinamide -> H+ + GDP + Adenosyl cobinamide phosphate in the cytosol. rxn04413 (EC 2.7.1.156), no gene assigned. KEGG R06558; MetaNetX MNXR110348.
- CoA + apo-ACP <-> H+ + Adenosine 3-5-bisphosphate + ACP in the cytosol. CoA:apo-[acyl-carrier-protein] pantetheinephosphotransferase (EC 2.7.8.7), no gene assigned.
- H2O + Adenosine 3-5-bisphosphate -> Phosphate + AMP in the cytosol. Adenosine 3',5'-bisphosphate 3'-phosphohydrolase (EC 3.1.3.7), no gene assigned. KEGG R00188; MetaNetX MNXR96321.
- Undecaprenyl-diphospho-N-acetylmuramoyl--N-acetylglucosamine-L-ala-D-glu-meso-2-6-diaminopimeloyl-D-ala-D-ala + Peptidoglycan polymer (n-1 subunits) <-> Bactoprenyl diphosphate + Peptidoglycan polymer (n subunits) in the cytosol. Peptidoglycan subunit synthesis, no gene assigned.
- ATP + L-Glutamate <-> ADP + L-Glutamyl 5-phosphate in the cytosol. ATP:L-glutamate 5-phosphotransferase (EC 2.7.2.11), no gene assigned. KEGG R00239; MetaNetX MNXR100277.
- ATP + L-Glutamate + L-Cysteine -> Phosphate + H+ + ADP + gamma-Glutamylcysteine in the cytosol. L-Glutamate:L-cysteine gamma-ligase (ADP-forming) (EC 6.3.2.2), no gene assigned. KEGG R00894; MetaNetX MNXR100074.
- ATP + Glycine + gamma-Glutamylcysteine -> Phosphate + H+ + ADP + GSH in the cytosol. gamma-L-Glutamyl-L-cysteine:glycine ligase (ADP-forming) (EC 6.3.2.3), no gene assigned. KEGG R00497; MetaNetX MNXR100450.
- 2-Oxoglutarate + GABA <-> L-Glutamate + 4-Oxobutanoate in the cytosol. 4-Aminobutanoate:2-oxoglutarate aminotransferase (EC 2.6.1.19), no gene assigned. KEGG R01648; MetaNetX MNXR95186.
- H2O + NAD + 4-Oxobutanoate -> 2 H+ + NADH + Succinate in the cytosol. Succinate-semialdehyde:NAD+ oxidoreductase (EC 1.2.1.24), no gene assigned. KEGG R00713; MetaNetX MNXR104540.
- 2 H+ [extracellular space] + Succinate [extracellular space] <-> 2 H+ [cytosol] + Succinate [cytosol]. Transport of succinate, extracellular (EC 2.A.56.-.-), encoded by NZ_AP025943_1_943 or NZ_AP025943_1_971.
- Succinate [cytosol] + H+ [extracellular space] -> H+ [cytosol] + Succinate [extracellular space]. succinate transport out via proton antiport (periplasm), encoded by NZ_AP025943_1_943 or NZ_AP025943_1_971.
- H2O [cytosol] + ATP [cytosol] + Succinate [extracellular space] -> Phosphate [cytosol] + H+ [cytosol] + ADP [cytosol] + Succinate [cytosol]. Succinate transport via ABC system, encoded by NZ_AP025943_1_1168.
- H2O [cytosol] + ATP [cytosol] + Mn2+ [extracellular space] -> Phosphate [cytosol] + H+ [cytosol] + ADP [cytosol] + Mn2+ [cytosol]. ABC-type manganese permease complex (EC 3.6.3.35, 3.A.1.15.-, 7.2.2.c), encoded by NZ_AP025943_1_1715.
- H2O [cytosol] + ATP [cytosol] + L-Lysine [extracellular space] -> Phosphate [cytosol] + H+ [cytosol] + ADP [cytosol] + L-Lysine [cytosol]. ATP phosphohydrolase (polar-amino-acid-importing) (EC 3.6.3.21), encoded by NZ_AP025943_1_323. MetaNetX MNXR101265.
- L-Lysine [extracellular space] + H+ [extracellular space] <-> H+ [cytosol] + L-Lysine [cytosol]. Lysine transporter, no gene assigned. MetaNetX MNXR101266.
- H2O [cytosol] + ATP [cytosol] + L-Aspartate [extracellular space] -> Phosphate [cytosol] + H+ [cytosol] + ADP [cytosol] + L-Aspartate [cytosol]. ATP phosphohydrolase (polar-amino-acid-importing) (EC 3.6.3.21), encoded by NZ_AP025943_1_323. MetaNetX MNXR96103.
- L-Aspartate [extracellular space] + H+ [extracellular space] <-> H+ [cytosol] + L-Aspartate [cytosol]. Aspartate-H+ symport, encoded by NZ_AP025943_1_971.
- H2O [cytosol] + ATP [cytosol] + L-Arginine [extracellular space] -> Phosphate [cytosol] + H+ [cytosol] + ADP [cytosol] + L-Arginine [cytosol]. ATP phosphohydrolase (polar-amino-acid-importing) (EC 3.6.3.21, 3.A.1.3.-), encoded by NZ_AP025943_1_323. MetaNetX MNXR95952.
- L-Arginine [extracellular space] + H+ [extracellular space] <-> H+ [cytosol] + L-Arginine [cytosol]. Arginine symporter, no gene assigned.
- H2O [cytosol] + ATP [cytosol] + Ornithine [extracellular space] -> Phosphate [cytosol] + H+ [cytosol] + ADP [cytosol] + Ornithine [cytosol]. ornithine transport via ABC system (EC 3.6.3.21), encoded by NZ_AP025943_1_323. MetaNetX MNXR102222.
- H+ + Ornithine -> CO2 + Putrescine in the cytosol. L-ornithine carboxy-lyase (putrescine-forming) (EC 4.1.1.17), no gene assigned. KEGG R00670; MetaNetX MNXR102209.
- H+ + NADPH + Putrescine + L-Aspartate4-semialdehyde <-> H2O + NADP + (2S)-2-amino-5-[(3-aminopropyl)amino]pentanoate in the cytosol. carboxyspermidine:NADP+ oxidoreductase (EC 1.5.1.-, 1.5.1.43), no gene assigned.
- H+ + (2S)-2-amino-5-[(3-aminopropyl)amino]pentanoate -> CO2 + Spermidine in the cytosol. carboxyspermidine carboxy-lyase (spermidine-forming) (EC 4.1.1.-, 4.1.1.96), no gene assigned.
- H+ [extracellular space] + Spermidine [cytosol] -> H+ [cytosol] + Spermidine [extracellular space]. spermidine transport in via proton antiport, no gene assigned. MetaNetX MNXR104497.
- Putrescine [cytosol] + H+ [extracellular space] -> H+ [cytosol] + Putrescine [extracellular space]. putrescine transport in via proton antiport, irreversible, no gene assigned.
- H+ [extracellular space] + Putrescine [extracellular space] -> H+ [cytosol] + Putrescine [cytosol]. Transport of putrescine, extracellular, no gene assigned. MetaNetX MNXR103340.
- H2O [cytosol] + ATP [cytosol] + L-Histidine [extracellular space] -> Phosphate [cytosol] + H+ [cytosol] + ADP [cytosol] + L-Histidine [cytosol]. ATP phosphohydrolase (polar-amino-acid-importing) (EC 3.6.3.21), no gene assigned. MetaNetX MNXR100644.
- L-Histidine [extracellular space] + H+ [extracellular space] <-> H+ [cytosol] + L-Histidine [cytosol]. HISt2, no gene assigned.
- H2O [cytosol] + ATP [cytosol] + L-Valine [extracellular space] -> Phosphate [cytosol] + H+ [cytosol] + ADP [cytosol] + L-Valine [cytosol]. nonpolar-amino-acid-transporting ATPase (EC 3.6.3.22), encoded by NZ_AP025943_1_323. MetaNetX MNXR105187.
- H2O [cytosol] + ATP [cytosol] + L-Threonine [extracellular space] -> Phosphate [cytosol] + H+ [cytosol] + ADP [cytosol] + L-Threonine [cytosol]. ATP phosphohydrolase (polar-amino-acid-importing) (EC 3.6.3.21), encoded by NZ_AP025943_1_323.
- H2O [cytosol] + ATP [cytosol] + fe3 [extracellular space] -> Phosphate [cytosol] + H+ [cytosol] + ADP [cytosol] + fe3 [cytosol]. ATP phosphohydrolase (ferric-ion-transporting) (EC 3.6.3.30, 7.2.2.e), encoded by NZ_AP025943_1_129 or NZ_AP025943_1_130 or NZ_AP025943_1_376 or NZ_AP025943_1_640 or NZ_AP025943_1_922. MetaNetX MNXR99525.
- L-Malate [extracellular space] + 2 Na+ [extracellular space] <-> L-Malate [cytosol] + 2 Na+ [cytosol]. Na+/malate symporter, no gene assigned.
- L-Malate [extracellular space] + 2 H+ [extracellular space] <-> 2 H+ [cytosol] + L-Malate [cytosol]. Maltose permease MAL31 (EC 2.A.56.-.-), no gene assigned.
- H+ [extracellular space] + L-Malate [periplasm] <-> H+ [cytosol] + L-Malate [cytosol]. transport of malate [extraorganism-cytosol](secondary symport) TDT family, no gene assigned.
- Phosphate [extracellular space] + 2 Na+ [extracellular space] <-> Phosphate [cytosol] + 2 Na+ [cytosol]. phosphate Na+ symporter, encoded by NZ_AP025943_1_107 or NZ_AP025943_1_369.
- Na+ [extracellular space] + L-Alanine [extracellular space] <-> L-Alanine [cytosol] + Na+ [cytosol]. Alanine-Sodium symporter, encoded by NZ_AP025943_1_1950. MetaNetX MNXR95692.
- L-Alanine [extracellular space] + H+ [extracellular space] <-> H+ [cytosol] + L-Alanine [cytosol]. L-alanine transport in via proton symport, encoded by NZ_AP025943_1_1950. MetaNetX MNXR95704.
- Phosphate [extracellular space] + 2 H+ [extracellular space] <-> Phosphate [cytosol] + 2 H+ [cytosol]. Inorganic phosphate transporter (EC 2.A.20.-.-), encoded by NZ_AP025943_1_107 or NZ_AP025943_1_369. MetaNetX MNXR102872.
- H+ [extracellular space] + Neu5Ac [extracellular space] <-> H+ [cytosol] + Neu5Ac [cytosol]. N-acetylneuraminate proton symport, encoded by NZ_AP025943_1_356. MetaNetX MNXR95291.
- H+ [extracellular space] + Acetate [extracellular space] <-> H+ [cytosol] + Acetate [cytosol]. acetate reversible transport via proton symport (EC 2.A.1.13.-), encoded by NZ_AP025943_1_1710 or NZ_AP025943_1_1964 or NZ_AP025943_1_2339 or NZ_AP025943_1_2340 or NZ_AP025943_1_2382. MetaNetX MNXR95429.
- Na+ [extracellular space] + Acetate [extracellular space] <-> Acetate [cytosol] + Na+ [cytosol]. Na+/Acetate symport (periplasm), encoded by NZ_AP025943_1_1710 or NZ_AP025943_1_1964 or NZ_AP025943_1_2339 or NZ_AP025943_1_2340 or NZ_AP025943_1_2382.
- 2 H+ [extracellular space] + 2-Oxoglutarate [extracellular space] <-> 2 H+ [cytosol] + 2-Oxoglutarate [cytosol]. Transport of a-ketoglutarate, extracellular (EC 2.A.1.6.-), encoded by NZ_AP025943_1_1709. MetaNetX MNXR95661.
- H2O [cytosol] + ATP [cytosol] + Fe2+ [extracellular space] -> Phosphate [cytosol] + H+ [cytosol] + ADP [cytosol] + Fe2+ [cytosol]. iron (II) transport via ABC system, encoded by NZ_AP025943_1_129 or NZ_AP025943_1_130 or NZ_AP025943_1_376 or NZ_AP025943_1_640 or NZ_AP025943_1_922.
- Fe2+ + Protoporphyrin <-> 2 H+ + Heme in the cytosol. protoheme ferro-lyase (protoporphyrin-forming) (EC 4.99.1.1), no gene assigned.
- Fe2+ + Sirohydrochlorin <-> 2 H+ + Siroheme in the cytosol. sirohydrochlorin ferrochelatase, no gene assigned.
- H+ [extracellular space] + GABA [extracellular space] <-> H+ [cytosol] + GABA [cytosol]. Proline-specific permease, encoded by NZ_AP025943_1_1953. MetaNetX MNXR94994.
- H+ [extracellular space] + GABA [periplasm] <-> H+ [cytosol] + GABA [cytosol]. transport of 4-aminobutyrate [extraorganism-cytosol](secondary symport), encoded by NZ_AP025943_1_1953.
- H+ [extracellular space] + Galactose [extracellular space] <-> H+ [cytosol] + Galactose [cytosol]. D-galactose transport in via proton symport, encoded by NZ_AP025943_1_1158. MetaNetX MNXR100026.
- H+ [extracellular space] + Glycine [extracellular space] <-> H+ [cytosol] + Glycine [cytosol]. glycine transport in/out via proton symport (EC 2.A.3.1.-), encoded by NZ_AP025943_1_1950. MetaNetX MNXR100368.
- Na+ [extracellular space] + Glycine [extracellular space] <-> Glycine [cytosol] + Na+ [cytosol]. glycine transport in via sodium symport (periplasm), encoded by NZ_AP025943_1_1950.
- Glyoxalate + L-Serine <-> Glycine + Hydroxypyruvate in the cytosol. L-Serine:glyoxylate aminotransferase (EC 2.6.1.45), no gene assigned. KEGG R00588; MetaNetX MNXR104361.
- H2O [cytosol] + ATP [cytosol] + Na+ [cytosol] -> Phosphate [cytosol] + H+ [cytosol] + ADP [cytosol] + Na+ [extracellular space]. Na(+)-transporting ATPase (EC 3.6.3.7, 7.2.2.1, 7.2.2.3), encoded by NZ_AP025943_1_1360 or NZ_AP025943_1_1362 or NZ_AP025943_1_1715 or NZ_AP025943_1_1727 or NZ_AP025943_1_1730 or NZ_AP025943_1_1982 or NZ_AP025943_1_229. MetaNetX MNXR101802.
- H2O [cytosol] + ATP [cytosol] + PPi [extracellular space] -> PPi [cytosol] + Phosphate [cytosol] + H+ [cytosol] + ADP [cytosol]. diphosphate transport in via ABC system, encoded by NZ_AP025943_1_229.
- H+ [extracellular space] + L-Rhamnose [extracellular space] <-> H+ [cytosol] + L-Rhamnose [cytosol]. L-rhamnose transport via proton symport, encoded by NZ_AP025943_1_2010 or NZ_AP025943_1_2011 or NZ_AP025943_1_582 or NZ_AP025943_1_793. MetaNetX MNXR104041.
- 2 H+ [extracellular space] + Sulfate [extracellular space] <-> 2 H+ [cytosol] + Sulfate [cytosol]. sulfate transport in via proton symport (EC 2.A.53.-.-), no gene assigned.
- 2 Na+ [extracellular space] + Sulfate [extracellular space] <-> Sulfate [cytosol] + 2 Na+ [cytosol]. sulfate transport via sodium symport, no gene assigned.
- H+ [extracellular space] + L-Fucose [extracellular space] <-> H+ [cytosol] + L-Fucose [cytosol]. L-fucose transport via proton symport, encoded by NZ_AP025943_1_1993.
- H2O [cytosol] + ATP [cytosol] + L-Alanine [extracellular space] -> Phosphate [cytosol] + H+ [cytosol] + ADP [cytosol] + L-Alanine [cytosol]. L-alanine transport via ABC system (periplasm) (EC 3.6.3.22), encoded by NZ_AP025943_1_323.
- H2O [cytosol] + ATP [cytosol] + Hg2+ [cytosol] -> Phosphate [cytosol] + H+ [cytosol] + ADP [cytosol] + Hg2+ [extracellular space]. Mercury (Hg+2) ABC transporter (periplasm), encoded by NZ_AP025943_1_1271 or NZ_AP025943_1_922.
- H2O [cytosol] + ATP [cytosol] + K+ [extracellular space] -> Phosphate [cytosol] + H+ [cytosol] + ADP [cytosol] + K+ [cytosol]. K(+)-importing ATPase (EC 3.6.3.10, 3.6.3.12, 7.2.2.d), encoded by NZ_AP025943_1_1715 or NZ_AP025943_1_980 or NZ_AP025943_1_981. MetaNetX MNXR100657.
- H2O [cytosol] + ATP [cytosol] + Mg [extracellular space] -> Phosphate [cytosol] + H+ [cytosol] + ADP [cytosol] + Mg [cytosol]. Mg2+-importing ATPase (EC 3.6.3.2, 7.2.2.m), encoded by NZ_AP025943_1_1715. MetaNetX MNXR101505.
- H2O [cytosol] + ATP [cytosol] + Pb [cytosol] -> Phosphate [cytosol] + H+ [cytosol] + ADP [cytosol] + Pb [extracellular space]. Lead (Pb+2) ABC transporter, encoded by NZ_AP025943_1_1271 or NZ_AP025943_1_640 or NZ_AP025943_1_922.
- H2O [cytosol] + ATP [cytosol] + K+ [extracellular space] -> Phosphate [cytosol] + ADP [cytosol] + H+ [extracellular space] + K+ [cytosol]. H+/K+ gastric/non-gastric P-ATPase and ABC ATPase, encoded by NZ_AP025943_1_1715 or NZ_AP025943_1_980 or NZ_AP025943_1_981. MetaNetX MNXR100657.
- H2O [cytosol] + ATP [cytosol] + Na+ [cytosol] + K+ [extracellular space] -> Phosphate [cytosol] + H+ [cytosol] + ADP [cytosol] + Na+ [extracellular space] + K+ [cytosol]. Na+/K+-exchanging ATPase, encoded by NZ_AP025943_1_1715 or NZ_AP025943_1_980 or NZ_AP025943_1_981.
- H2O [cytosol] + ATP [cytosol] + L-Serine [extracellular space] -> Phosphate [cytosol] + H+ [cytosol] + ADP [cytosol] + L-Serine [cytosol]. ATP phosphohydrolase (polar-amino-acid-importing) (EC 3.6.3.21), encoded by NZ_AP025943_1_323.
- L-Serine + CDP-1,2-dioctadecanoylglycerol -> 2 H+ + CMP + phosphatidylserine dioctadecanoyl in the cytosol. Phosphatidylserine syntase (n-C18:0) (EC 2.7.8.8), no gene assigned.
- L-Serine + CDP-1,2-diisoheptadecanoylglycerol -> 2 H+ + CMP + Diisoheptadecanoylphosphatidylserine in the cytosol. isoheptadecanoyl-CDPdiacylglycerol-serine O-phosphatidyltransferase (EC 2.7.8.8), no gene assigned.
- L-Serine + CDP-1,2-dianteisoheptadecanoylglycerol -> 2 H+ + CMP + Dianteisoheptadecanoylphosphatidylserine in the cytosol. anteisoheptadecanoyl-CDPdiacylglycerol-serine O-phosphatidyltransferase (EC 2.7.8.8), no gene assigned.
- PPi [cytosol] + 3 H+ [cytosol] -> 3 H+ [extracellular space] + PPi [extracellular space]. phosphate ABC transporter permease protein, encoded by NZ_AP025943_1_229.
- H+ [extracellular space] + Fumarate [periplasm] <-> H+ [cytosol] + Fumarate [cytosol]. transport of fumarate [extraorganism-cytosol](secondary symport), encoded by NZ_AP025943_1_971.
- 2 H+ [extracellular space] + Fumarate [extracellular space] <-> 2 H+ [cytosol] + Fumarate [cytosol]. Transport of dicarboxylates, extracellular (EC 2.A.56.-.-), encoded by NZ_AP025943_1_971.
- Fumarate [cytosol] + H+ [extracellular space] -> H+ [cytosol] + Fumarate [extracellular space]. FUMt3, encoded by NZ_AP025943_1_971.
- Fumarate + S-Dihydroorotate -> Succinate + Orotate in the cytosol. Fumarate dependent DHORD (EC 1.3.98.1), no gene assigned. KEGG R01867; MetaNetX MNXR97425.
- H+ [extracellular space] + D-Arabinose [extracellular space] <-> H+ [cytosol] + D-Arabinose [cytosol]. D-Arabinose transport via proton symport, encoded by NZ_AP025943_1_1047.
- H+ [cytosol] + NADH [cytosol] + 2 Na+ [cytosol] + Ubiquinone-8 [cytosol] -> NAD [cytosol] + 2 Na+ [extracellular space] + Ubiquinol-8 [cytosol]. NADH-Ubiquinone Oxidoreductase (Na+ translocating), encoded by NZ_AP025943_1_107 or NZ_AP025943_1_1950 or NZ_AP025943_1_1975 or NZ_AP025943_1_369.
- H2O [cytosol] + ATP [cytosol] + D-Mannose [extracellular space] -> Phosphate [cytosol] + H+ [cytosol] + ADP [cytosol] + D-Mannose [cytosol]. D-mannose transport via ABC system, no gene assigned.
- ATP + D-Mannose -> H+ + ADP + D-mannose-6-phosphate in the cytosol. ATP:D-mannose 6-phosphotransferase (EC 2.7.1.1, 2.7.1.2), no gene assigned. KEGG R01326; MetaNetX MNXR95795.
- D-mannose-6-phosphate <-> D-fructose-6-phosphate in the cytosol. D-mannose-6-phosphate aldose-ketose-isomerase (EC 5.3.1.8), no gene assigned. KEGG R00772; MetaNetX MNXR106679.
- H+ [extracellular space] + D-Mannose [extracellular space] <-> H+ [cytosol] + D-Mannose [cytosol]. D-mannose transport in via proton symport, no gene assigned.
- H+ [cytosol] + Deoxycholate [cytosol] <-> H+ [extracellular space] + Deoxycholate [extracellular space]. Deoxycholate transporter, encoded by NZ_AP025943_1_1710 or NZ_AP025943_1_1964 or NZ_AP025943_1_1975 or NZ_AP025943_1_2339 or NZ_AP025943_1_2382.
- H2O [extracellular space] <-> H2O [cytosol]. H2Ot5, no gene assigned. MetaNetX MNXR98641.
- NH3 [extracellular space] <-> NH3 [cytosol]. Ammonia transport via diffusion, no gene assigned. MetaNetX MNXR101950.
- CO2 [extracellular space] <-> CO2 [cytosol]. CO2 transporter via diffusion, no gene assigned. MetaNetX MNXR96810.
- O2 [extracellular space] <-> O2 [cytosol]. O2 transport via diffusion, no gene assigned. MetaNetX MNXR102090.
- H+ [extracellular space] + 5-Methylthio-D-ribose [extracellular space] <-> H+ [cytosol] + 5-Methylthio-D-ribose [cytosol]. 5-Methylthio-D-ribose transport in/out via proton symport, no gene assigned.
- H+ [extracellular space] + Propionate [extracellular space] <-> H+ [cytosol] + Propionate [cytosol]. propionate transp or t in via proton symp or t (EC 2.A.20.-.-), no gene assigned.
- Urea [extracellular space] <-> Urea [cytosol]. Urea transport via facilitate diffusion, no gene assigned. MetaNetX MNXR105156.
- (R)-1,2-Propanediol [cytosol] <-> (R)-1,2-Propanediol [extracellular space]. (R)-Propane-1,2-diol transport via diffusion (extracellular to periplasm), no gene assigned. MetaNetX MNXR94683.
- 1,2-Propanediol [cytosol] <-> 1,2-Propanediol [extracellular space]. (S)-Propane-1,2-diol transport via diffusion (extracellular to periplasm), no gene assigned.
- HCN [cytosol] <-> HCN [extracellular space]. Cyanide transport via diffusion (extracellular to periplasm), no gene assigned.
- DMSO [cytosol] <-> DMSO [extracellular space]. Dimethyl sulfoxide transport via diffusion (extracellular to periplasm), no gene assigned. MetaNetX MNXR97533.
- Methyl sulfide [cytosol] <-> Methyl sulfide [extracellular space]. Dimethyl sulfide transport via diffusion (extracellular to periplasm), no gene assigned.
- Ethanol [cytosol] <-> Ethanol [extracellular space]. ethanol transport via diffusion (extracellular to periplasm), no gene assigned. MetaNetX MNXR97980.
- D-Glyceraldehyde [cytosol] <-> D-Glyceraldehyde [extracellular space]. Glyceraldehyde transport via diffusion (extracellular to periplasm), no gene assigned.
- H2O2 [cytosol] <-> H2O2 [extracellular space]. hydrogen peroxide transport via diffusion (external), no gene assigned. MetaNetX MNXR98640.
- H+ [cytosol] + H2S [cytosol] <-> H+ [extracellular space] + H2S [extracellular space]. h2s transport (periplasm), no gene assigned. MetaNetX MNXR100494.
- H2 [cytosol] <-> H2 [extracellular space]. hydrogen transport via diffusion (extracellular to periplasm), no gene assigned.
- indol [cytosol] <-> indol [extracellular space]. Indole transport via diffusion (extracellular to periplasm), no gene assigned. MetaNetX MNXR100836.
- Molybdate [cytosol] <-> Molybdate [extracellular space]. molybdate transport via diffusion (extracellular to periplasm), no gene assigned.
- Nitrous oxide [cytosol] <-> Nitrous oxide [extracellular space]. nitrious oxide transport via diffusion (extracellular to periplasm), no gene assigned.
- NO [cytosol] <-> NO [extracellular space]. nitric oxide transport via diffusion (extracellular to periplasm), no gene assigned.
- Propanal [cytosol] <-> Propanal [extracellular space]. propanal transport via diffusion (extracellular to periplasm), no gene assigned.
- (CH3)3NO [cytosol] <-> (CH3)3NO [extracellular space]. Trimethylamine N-oxide transport via diffusion (extracellular to periplasm), no gene assigned.
- MTTL [extracellular space] <-> MTTL [cytosol]. Methanethiol Transport, no gene assigned.
- Methane [extracellular space] <-> Methane [cytosol]. Methane Transport, no gene assigned. MetaNetX MNXR96664.
- H+ [extracellular space] + CO [cytosol] <-> H+ [cytosol] + CO [extracellular space]. CO transporter via diffusion, no gene assigned. MetaNetX MNXR96863.
- Methanol [extracellular space] <-> Methanol [cytosol]. Methanol diffusion, no gene assigned. MetaNetX MNXR101464.
- NAD + Methanol <-> H+ + NADH + Formaldehyde in the cytosol. methanol:NAD+ oxidoreductase (EC 1.1.1.244), no gene assigned. KEGG R00605; MetaNetX MNXR95708.
- Formaldehyde [cytosol] <-> Formaldehyde [extracellular space]. formaldehyde transport via diffusion (extracellular to periplasm), no gene assigned.
- H2O + NAD + Formaldehyde -> 2 H+ + NADH + Formate in the cytosol. Formaldehyde:NAD+ oxidoreductase (EC 1.2.1.46), no gene assigned. KEGG R00604; MetaNetX MNXR95732.
- H+ [extracellular space] + Formate [extracellular space] <-> H+ [cytosol] + Formate [cytosol]. formate transport in via proton symport, encoded by NZ_AP025943_1_135.
- Formate [cytosol] + H+ [extracellular space] -> H+ [cytosol] + Formate [extracellular space]. formate transport out via proton antiport, encoded by NZ_AP025943_1_135.
- Formate [cytosol] + H+ [extracellular space] + Oxalate [extracellular space] <-> H+ [cytosol] + Oxalate [cytosol] + Formate [extracellular space]. oxalate formate antiporter, encoded by NZ_AP025943_1_135.
- H+ + ATP + Formate -> H2O + CO2 + dATP in the cytosol. Anaerobic Adenosine desoxribonucleotide-triphosphate reductase (EC 1.1.98.6), no gene assigned.
- H+ + Formate + CTP -> H2O + CO2 + dCTP in the cytosol. Anaerobic Cytosine desoxribonucleotide-triphosphate reductase (EC 1.1.98.6), no gene assigned.
- N2 [extracellular space] <-> N2 [cytosol]. Nitrogen exchange, diffusion, no gene assigned.
- hn [extracellular space] <-> hn [cytosol]. Ex16, no gene assigned.
- n-Butanol [cytosol] <-> n-Butanol [extracellular space]. TrnRxn_cpd03662, no gene assigned.
- Acetone [cytosol] <-> Acetone [extracellular space]. Acetone diffusion, no gene assigned.
- 1,3-Propanediol [cytosol] <-> 1,3-Propanediol [extracellular space]. rxn90023_c0, no gene assigned.
- Skatole [extracellular space] <-> Skatole [cytosol]. skatole diffusion, no gene assigned.
- ATP + NAD -> H+ + ADP + NADP in the cytosol. ATP:NAD+ 2'-phosphotransferase (EC 2.7.1.23), no gene assigned. KEGG R00104; MetaNetX MNXR101882.
- H+ + ATP + AMP <-> 2 ADP in the cytosol. ATP:AMP phosphotransferase (EC 2.7.4.3), no gene assigned. KEGG R00127; MetaNetX MNXR95450.
- ATP + Dephospho-CoA -> H+ + ADP + CoA in the cytosol. ATP:dephospho-CoA 3'-phosphotransferase (EC 2.7.1.24), no gene assigned. KEGG R00130; MetaNetX MNXR97762.
- ATP + Adenosine -> H+ + ADP + AMP in the cytosol. ATP:adenosine 5'-phosphotransferase (EC 2.7.1.20, 2.7.1.74), no gene assigned. KEGG R00185; MetaNetX MNXR95456.
- Glucose-1-phosphate + UTP <-> PPi + UDP-glucose in the cytosol. UTP:alpha-D-glucose-1-phosphate uridylyltransferase (EC 2.7.7.64, 2.7.7.9), no gene assigned. MetaNetX MNXR100022.
- UDP-glucose + glucosyl-inner core oligosaccharide lipid A <-> UDP + galactosyl-glucosyl-inner core oligosaccharide lipid A in the cytosol. galactosyltransferase I (LPS core synthesis), no gene assigned.
- UDP-glucose + galactosyl-glucosyl-inner core oligosaccharide lipid A <-> UDP + glucosyl-galactosyl-glucosyl-inner core oligosaccharide lipid A in the cytosol. glucosyltransferase II (LPS core synthesis), no gene assigned.
- UDP-glucose + glucosyl-galactosyl-glucosyl-inner core oligosaccharide lipid A <-> UDP + glucosyl-glucosyl-galactosyl-glucosyl-inner core oligosaccharide lipid A in the cytosol. glucosyltransferase III (LPS core synthesis), no gene assigned.
- ADP-L-glycero-D-manno-heptose + glucosyl-glucosyl-galactosyl-glucosyl-inner core oligosaccharide lipid A <-> ADP + core oligosaccharide lipid A in the cytosol. heptosyltransferase IV (LPS core synthesis), no gene assigned.
- UDP-glucose + inner core oligosaccharide lipid A -> 4 H+ + UDP + glucosyl-inner core oligosaccharide lipid A in the cytosol. glucosyltransferase I (LPS core synthesis), no gene assigned.
- ATP + Oxaloacetate <-> CO2 + ADP + Phosphoenolpyruvate in the cytosol. ATP:oxaloacetate carboxy-lyase (transphosphorylating;phosphoenolpyruvate-forming) (EC 4.1.1.49), no gene assigned. KEGG R00341; MetaNetX MNXR103099.
- Phosphoenolpyruvate [cytosol] + D-Fructose [extracellular space] -> Pyruvate [cytosol] + D-fructose-1-phosphate [cytosol]. D-fructose transport via PEP:Pyr PTS, encoded by NZ_AP025943_1_2515.
- H+ [extracellular space] + Pyruvate [extracellular space] <-> H+ [cytosol] + Pyruvate [cytosol]. pyruvate reversible transport via proton symport, no gene assigned.
- H2O + D-fructose-1-phosphate -> Phosphate + D-Fructose in the cytosol. rxn12188 (EC 3.1.3.68), no gene assigned. KEGG R08548; MetaNetX MNXR112088.
- NAD + Sorbitol <-> H+ + NADH + D-Fructose in the cytosol. D-Glucitol:NAD+ 2-oxidoreductase (EC 1.1.1.14), no gene assigned. KEGG R00875; MetaNetX MNXR104283.
- H+ [extracellular space] + D-Fructose [extracellular space] <-> H+ [cytosol] + D-Fructose [cytosol]. D-fructose transport in via proton symport, no gene assigned.
- Phosphoenolpyruvate [cytosol] + D-Fructose [extracellular space] -> Pyruvate [cytosol] + D-fructose-6-phosphate [cytosol]. Fructose transport via PEP:Pyr PTS (f6p generating) (periplasm), encoded by NZ_AP025943_1_2515.
- Phosphoenolpyruvate [cytosol] + N-Acetyl-D-glucosamine [extracellular space] -> Pyruvate [cytosol] + N-Acetyl-D-glucosamine 6-phosphate [cytosol]. N-Acetyl-D-glucosamine transport via PEP:Pyr PTS, no gene assigned.
- N-Acetyl-D-glucosamine 6-phosphate <-> N-Acetyl-D-glucosamine1-phosphate in the cytosol. N-Acetyl-D-glucosamine 1-phosphate 1,6-phosphomutase (EC 5.4.2.3), no gene assigned.
- UTP + N-Acetyl-D-glucosamine1-phosphate -> PPi + UDP-N-acetyl-D-galactosamine in the cytosol. UDP-N-acetylglucosamine pyrophosphorylase, no gene assigned.
- NH3 + ATP + ribose-5-phosphate -> Phosphate + H+ + ADP + 5-Phosphoribosylamine in the cytosol. Ribose-5-phosphate:ammonia ligase (ADP-forming) (EC 6.3.4.7), no gene assigned. MetaNetX MNXR106806.
- Chorismate <-> Isochorismate in the cytosol. Chorismate hydroxymutase (EC 5.4.4.2, 5.4.99.6), no gene assigned. KEGG R01717; MetaNetX MNXR100784.
- PRPP + Niacin -> PPi + Nicotinate ribonucleotide in the cytosol. Nicotinate D-ribonucleotide:diphosphate phosphoribosyltransferase (EC 2.4.2.11), no gene assigned.
- NAD + Prephenate -> CO2 + NADH + p-hydroxyphenylpyruvate in the cytosol. Prephenate:NAD+ oxidoreductase(decarboxylating) (EC 1.3.1.12), no gene assigned. KEGG R01728; MetaNetX MNXR103121.